4 hydroxyphenylacetate catabolism in Rubrobacter xylanophilus DSM 9941
Subsystem of EMBL GEMs Rubrobacter xylanophilus DSM 9941, a genome-scale metabolic model of Rubrobacter xylanophilus DSM 9941. It holds 5 reactions and 4 genes.
The model file names no subsystems; reactions are grouped by the subsystem or pathway that their identifiers have in BiGG, VMH, KEGG or MetaCyc, so a group may be only a fragment of its pathway.

1. 4 hydroxyphenylacetate 3 monooxygenase FADH2 (4HOXPACMOF), EC 1.14.14.9
   Flavin adenine dinucleotide reduced + O2 + 4-Hydroxyphenylacetate → Flavin adenine dinucleotide oxidized + H2O + 3-4-Dihydroxyphenylacetate  (cytosol)
   Genes: WP_011564827.1

2. 3 4 dihydroxyphenylacetate 2 3 dioxygenase (DHPDO), EC 1.13.11.15
   O2 + 3-4-Dihydroxyphenylacetate → H+ + 2-Hydroxy-5-carboxymethylmuconate-Semialdehyde  (cytosol)

3. 4 carboxy 2 hydroxymuconate 6 semialdehyde dehydrogenase (CMCMSAD), EC 1.2.1.60
   H2O + Nicotinamide adenine dinucleotide + 2-Hydroxy-5-carboxymethylmuconate-Semialdehyde → 2 H+ + Nicotinamide adenine dinucleotide - reduced + 5-Carboxymethyl-2-hydroxymuconate  (cytosol)
   Genes: WP_011564019.1

4. 4 hydroxyphenylacetate 3 monooxygenase nadh (HPA3MO), EC 1.14.14.9
   H+ + Nicotinamide adenine dinucleotide - reduced + O2 + 4-Hydroxyphenylacetate → H2O + Nicotinamide adenine dinucleotide + 3-4-Dihydroxyphenylacetate  (cytosol)
   Genes: WP_011564827.1 or WP_011564828.1 or (WP_011564827.1 and WP_011564828.1)

5. 5 carboxy 2 oxohept 3 enedioate decarboxylation (OPTCCL)
   H+ + 5-Carboxy-2-oxohept-3-enedioate → CO2 + 2-Hydroxyhepta-2-4-dienedioate  (cytosol)
   Genes: WP_011565311.1